Lysine biosynthesis in Clostridium clariflavum DSM 19732
Subsystem of EMBL GEMs Clostridium clariflavum DSM 19732, a genome-scale metabolic model of Clostridium clariflavum DSM 19732. It holds 3 reactions and 2 genes.
The model file names no subsystems; reactions are grouped by the subsystem or pathway that their identifiers have in BiGG, VMH, KEGG or MetaCyc, so a group may be only a fragment of its pathway.

1. L-2,3,4,5-tetrahydrodipicolinate N2-acetyltransferase, EC 2.3.1.89
   Acetyl-CoA + H2O + 2,3,4,5-Tetrahydrodipicolinate -> CoA + N-Acetyl-L-2-amino-6-oxopimelate  (cytosol)
   Genes: WP_014257105.1

2. E N-acetyl-L,L-diaminopimelate aminotransferase, EC 2.6.1.-
   L-Glutamate + N-Acetyl-L-2-amino-6-oxopimelate <-> 2-Oxoglutarate + N6-Acetyl-LL-2,6-diaminoheptanedioate  (cytosol)
   Genes: WP_014253844.1

3. N-acetyl-L,L-diaminopimelate deacetylase, EC 3.5.1.47
   H2O + N6-Acetyl-LL-2,6-diaminoheptanedioate <-> LL-2,6-Diaminoheptanedioate + Acetate  (cytosol)